Kluyvera_ascorbata_ATCC_33433 (opencobra/cobratoolbox): Peptide metabolism
Organism: Kluyvera ascorbata ATCC 33433
18 reactions and 8 genes.

1. Hydrolysis of L-alanyl-L-aspartate
   H2O + L-alanyl-L-aspartate <=> L-aspartate(1-) + L-alanine  (cytosol)
   Genes: g.241367.CDS.898 or (g.241367.CDS.868 or g.241367.CDS.1268) or g.241367.CDS.3889 or g.241367.CDS.1166 or g.241367.CDS.2348 or g.241367.CDS.2027 or g.241367.CDS.707 or g.241367.CDS.2027

2. Hydrolysis of L-alanyl-L-glutamine
   H2O + L-alanyl-L-glutamine <=> L-glutamine + L-alanine  (cytosol)
   Genes: g.241367.CDS.898 or (g.241367.CDS.1268 or g.241367.CDS.868) or g.241367.CDS.3889 or g.241367.CDS.1166 or g.241367.CDS.2348 or g.241367.CDS.2027 or g.241367.CDS.707 or g.241367.CDS.2027

3. Hydrolysis of L-alanyl-L-glutamate
   H2O + L-alanyl-L-glutamate <=> L-glutamate(1-) + L-alanine  (cytosol)
   Genes: g.241367.CDS.898 or (g.241367.CDS.868 or g.241367.CDS.1268) or g.241367.CDS.3889 or g.241367.CDS.1166 or g.241367.CDS.2348 or g.241367.CDS.2027 or g.241367.CDS.707 or g.241367.CDS.2027

4. Hydrolysis of L-alanylglycine
   H2O + L-alanylglycine <=> Glycine + L-alanine  (cytosol)
   Genes: g.241367.CDS.898 or (g.241367.CDS.1268 or g.241367.CDS.868) or g.241367.CDS.3889 or g.241367.CDS.1166 or g.241367.CDS.2348 or g.241367.CDS.2027 or g.241367.CDS.707 or g.241367.CDS.2027

5. Hydrolysis of L-alanyl-L-histidine
   H2O + L-alanyl-L-histidine <=> L-alanine + L-histidine  (cytosol)
   Genes: g.241367.CDS.898 or (g.241367.CDS.1268 or g.241367.CDS.868) or g.241367.CDS.3889 or g.241367.CDS.1166 or g.241367.CDS.2348 or g.241367.CDS.2027 or g.241367.CDS.707 or g.241367.CDS.2027

6. Hydrolysis of L-alanyl-L-leucine
   H2O + L-alanyl-L-leucine <=> L-alanine + L-leucine  (cytosol)
   Genes: g.241367.CDS.898 or (g.241367.CDS.868 or g.241367.CDS.1268) or g.241367.CDS.3889 or g.241367.CDS.1166 or g.241367.CDS.2348 or g.241367.CDS.2027 or g.241367.CDS.707 or g.241367.CDS.2027

7. Hydrolysis of L-alanyl-L-threonine
   H2O + L-alanyl-L-threonine <=> L-alanine + L-threonine  (cytosol)
   Genes: g.241367.CDS.898 or (g.241367.CDS.1268 or g.241367.CDS.868) or g.241367.CDS.3889 or g.241367.CDS.1166 or g.241367.CDS.2348 or g.241367.CDS.2027 or g.241367.CDS.707 or g.241367.CDS.2027

8. Hydrolysis of L-methionyl-L-alanine
   H2O + L-methionyl-L-alanine <=> L-alanine + L-methionine  (cytosol)
   Genes: g.241367.CDS.898 or (g.241367.CDS.1268 or g.241367.CDS.868) or g.241367.CDS.3889 or g.241367.CDS.1166 or g.241367.CDS.2348 or g.241367.CDS.2027 or g.241367.CDS.707 or g.241367.CDS.2027

9. Hydrolysis of Glycyl-L-methionine
   H2O + Glycyl-L-methionine <=> Glycine + L-methionine  (cytosol)
   Genes: g.241367.CDS.898 or (g.241367.CDS.868 or g.241367.CDS.1268) or g.241367.CDS.3889 or g.241367.CDS.1166 or g.241367.CDS.2348 or g.241367.CDS.2027 or g.241367.CDS.707 or g.241367.CDS.2027

10. Hydrolysis of Glycyl-L-asparagine
   H2O + Glycyl-L-asparagine <=> Glycine + L-asparagine  (cytosol)
   Genes: g.241367.CDS.898 or (g.241367.CDS.1268 or g.241367.CDS.868) or g.241367.CDS.3889 or g.241367.CDS.1166 or g.241367.CDS.2348 or g.241367.CDS.2027 or g.241367.CDS.707 or g.241367.CDS.2027

11. Hydrolysis of Glycyl-L-aspartate
   H2O + Glycyl-L-aspartate <=> Glycine + L-aspartate(1-)  (cytosol)
   Genes: g.241367.CDS.898 or (g.241367.CDS.868 or g.241367.CDS.1268) or g.241367.CDS.3889 or g.241367.CDS.1166 or g.241367.CDS.2348 or g.241367.CDS.2027 or g.241367.CDS.707 or g.241367.CDS.2027

12. Hydrolysis of Glycyl-L-glutamine
   H2O + Glycyl-L-glutamine <=> Glycine + L-glutamine  (cytosol)
   Genes: g.241367.CDS.898 or (g.241367.CDS.1268 or g.241367.CDS.868) or g.241367.CDS.3889 or g.241367.CDS.1166 or g.241367.CDS.2348 or g.241367.CDS.2027 or g.241367.CDS.707 or g.241367.CDS.2027

13. Hydrolysis of Glycyl-L-glutamate
   H2O + Glycyl-L-glutamate <=> L-glutamate(1-) + Glycine  (cytosol)
   Genes: g.241367.CDS.898 or (g.241367.CDS.868 or g.241367.CDS.1268) or g.241367.CDS.3889 or g.241367.CDS.1166 or g.241367.CDS.2348 or g.241367.CDS.2027 or g.241367.CDS.707 or g.241367.CDS.2027

14. hydrolysis of Glycylleucine in the small intestine for cellular uptake, EC 3.4.11.2
   H2O + Glycylleucine <=> Glycine + L-leucine  (cytosol)
   Genes: g.241367.CDS.898 or (g.241367.CDS.868 or g.241367.CDS.1268) or g.241367.CDS.3889 or g.241367.CDS.1166 or g.241367.CDS.2348 or g.241367.CDS.2027 or g.241367.CDS.707 or g.241367.CDS.2027

15. hydrolysis of glycylphenylalanine, EC 3.4.11.2, 3.4.13
   H2O + Glycylphenylalanine <=> Glycine + L-phenylalanine  (cytosol)
   Genes: g.241367.CDS.898 or (g.241367.CDS.1268 or g.241367.CDS.868) or g.241367.CDS.3889 or g.241367.CDS.1166 or g.241367.CDS.2348 or g.241367.CDS.2027 or g.241367.CDS.707 or g.241367.CDS.2027

16. hydrolysis of Prolylglycine in the small intestine for cellular uptake, EC 3.4.13.18
   H2O + Glycylproline <=> Glycine + L-proline  (cytosol)
   Genes: g.241367.CDS.898 or (g.241367.CDS.868 or g.241367.CDS.1268) or g.241367.CDS.3889 or g.241367.CDS.1166 or g.241367.CDS.2348 or g.241367.CDS.2027 or g.241367.CDS.707 or g.241367.CDS.2027

17. Hydrolysis of Glycyl-L-tyrosine
   H2O + Glycyl-L-tyrosine <=> Glycine + L-tyrosine  (cytosol)
   Genes: g.241367.CDS.898 or (g.241367.CDS.1268 or g.241367.CDS.868) or g.241367.CDS.3889 or g.241367.CDS.1166 or g.241367.CDS.2348 or g.241367.CDS.2027 or g.241367.CDS.707 or g.241367.CDS.2027

18. Gly-Cys aminopeptidase
   H2O + Gly-Cys => Glycine + L-cysteine  (cytosol)
   Genes: g.241367.CDS.898 or (g.241367.CDS.868 or g.241367.CDS.1268) or g.241367.CDS.3889 or g.241367.CDS.1166 or g.241367.CDS.2348 or g.241367.CDS.2027 or g.241367.CDS.707 or g.241367.CDS.2027

Genes: g.241367.CDS.898, g.241367.CDS.868, g.241367.CDS.1268, g.241367.CDS.3889, g.241367.CDS.1166, g.241367.CDS.2348, g.241367.CDS.2027, g.241367.CDS.707